Homologous recombination - Weissella ceti WS105
KEGG pathway wci03440
Organism: Weissella ceti WS105 (Prokaryotes > Bacteria > Bacilli > Weissella)
The steps and any description are KEGG's general ones. This genome's genes are matched to them by orthology.
Class: Genetic Information Processing > Replication and repair

[Genes]
  WS105_0829: Single-stranded-DNA-specific exonuclease RecJ [K07462; EC 3.1.-.-]
  WS105_0049: Single-stranded DNA-binding protein [K03111]
  WS105_0005: DNA replication and repair protein RecF [K03629]
  WS105_0372: DNA repair protein RecO [K03584]
  WS105_0897: hypothetical protein [K03584]
  WS105_1173: Recombination protein RecR [K06187]
  WS105_0855: Protein RecA [K03553]
  WS105_0497: DNA-directed DNA polymerase [K02335; EC 2.7.7.7]
  WS105_0394: Holliday junction ATP-dependent DNA helicase RuvA [K03550]
  WS105_0395: Holliday junction ATP-dependent DNA helicase RuvB [K03551; EC 5.6.2.4]
  WS105_0328: ATP-dependent DNA helicase RecG [K03655; EC 5.6.2.4]
  WS105_0310: ATP-dependent RecD-like DNA helicase [K03581; EC 3.1.11.5]
  WS105_0807: DNA-directed DNA polymerase [K02337; EC 2.7.7.7]
  WS105_0125: DNA polymerase III PolC-type [K03763; EC 2.7.7.7]
  WS105_0003: DNA polymerase III subunit beta [K02338; EC 2.7.7.7]
  WS105_1175: DNA-directed DNA polymerase [K02343; EC 2.7.7.7]
  WS105_0408: DNA polymerase III subunit delta [K02340; EC 2.7.7.7]
  WS105_1169: DnaX_1 protein [K02341; EC 2.7.7.7]
  WS105_0206: DNA polymerase III, epsilon subunit [K02342; EC 2.7.7.7]
  WS105_0317: Primosomal protein N' [K04066; EC 5.6.2.4]
